De Novo Triacylglycerol Biosynthesis TG(15:0/20:4(5Z,8Z,11Z,14Z)/22:1(13Z)) (SMP0065048, PW066058)

Organism: Mus musculus
Category: Metabolic

Summary:
A triglyceride (TG, triacylglycerol, TAG, or triacylglyceride) is an ester derived from glycerol and three fatty acids. Triglycerides are the main constituents of body fat in humans and other animals, as well as vegetable fat. They are also present in the blood to enable the bidirectional transference of adipose fat and blood glucose from the liver, and are a major component of human skin oils (Wikipedia). De novo biosynthesis of triglycerides is also known as the phosphatidic acid pathway, and it is mainly associated with the liver and adipose tissue. All membrane-localized enzymes are coloured dark green in the image. First, dihydroxyacetone phosphate (or glycerone phosphate) from glycolysis is used by the cytosolic enzyme glycerol-3-phosphate dehydrogenase [NAD(+)] to synthesize sn-glycerol 3-phosphate. Second, the mitochondrial outer membrane enzyme glycerol-3-phosphate acyltransferase esterifies an acyl-group to the sn-1 position of sn-glycerol 3-phosphate to form 1-acyl-sn-glycerol 3-phosphate (lysophosphatidic acid or LPA). The next three steps are localized to the endoplasmic reticulum membrane. The enzyme 1-acyl-sn-glycerol-3-phosphate acyltransferase converts LPA into phosphatidic acid (1,2-diacyl-sn-glycerol 3-phosphate) by esterifying an acyl-group to the sn-2 position of the glycerol backbone. Next, magnesium-dependent phosphatidate phosphatase catalyzes the conversion of phosphatidic acid into diacylglycerol. Last, the enzyme diacylglycerol O-acyltransferase synthesizes triacylglycerol from diacylglycerol and a fatty acyl-CoA.

Proteins:
Diacylglycerol O-acyltransferase 1 (Dgat1, Q9Z2A7); Glycerol-3-phosphate acyltransferase 1, mitochondrial (Gpam, Q61586); Phosphatidate phosphatase LPIN1 (Lpin1, Q91ZP3); 1-acyl-sn-glycerol-3-phosphate acyltransferase beta (Agpat2, Q8K3K7); Glycerol-3-phosphate dehydrogenase [NAD(+)], cytoplasmic (Gpd1, P13707)

Metabolites:
Arachidonyl-CoA; Coenzyme A; DG(15:0/20:4(5Z,8Z,11Z,14Z)/0:0); Dihydroxyacetone phosphate; Erucoyl-CoA; Glycerol 3-phosphate; Hydrogen Ion; LPA(15:0/0:0); NAD; NADH; PA(15:0/20:4(5Z,8Z,11Z,14Z)); Pentadecanoyl-CoA; Phosphate; TG(15:0/20:4(5Z,8Z,11Z,14Z)/22:1(13Z)); Water

Reactions and transport:
1. NADH + Dihydroxyacetone phosphate + Hydrogen Ion => NAD + Glycerol 3-phosphate; catalyst: Glycerol-3-phosphate dehydrogenase [NAD(+)], cytoplasmic (Gpd1)
2. Pentadecanoyl-CoA + Glycerol 3-phosphate => Coenzyme A + LPA(15:0/0:0); catalyst: Glycerol-3-phosphate acyltransferase 1, mitochondrial (Gpam)
3. Transport: LPA(15:0/0:0) [Mitochondrial Outer Membrane] => LPA(15:0/0:0) [Endoplasmic Reticulum Membrane]
4. Arachidonyl-CoA + LPA(15:0/0:0) => Coenzyme A + PA(15:0/20:4(5Z,8Z,11Z,14Z)); catalyst: 1-acyl-sn-glycerol-3-phosphate acyltransferase beta (Agpat2)
5. Water + PA(15:0/20:4(5Z,8Z,11Z,14Z)) => DG(15:0/20:4(5Z,8Z,11Z,14Z)/0:0) + Phosphate; catalyst: Phosphatidate phosphatase LPIN1 (Lpin1)
6. DG(15:0/20:4(5Z,8Z,11Z,14Z)/0:0) + Erucoyl-CoA => Coenzyme A + TG(15:0/20:4(5Z,8Z,11Z,14Z)/22:1(13Z)); catalyst: Diacylglycerol O-acyltransferase 1 (Dgat1)

Linked pathways:
Glycolysis via Dihydroxyacetone phosphate